SRR9220659.asm1 (Gibbons-Lab/2021_microbiome_course_data): Inorganic polyphosphates metabolism
Organism: an organism or community that the file does not name
3 reactions and 2 genes.
The model file names no subsystems; reactions are grouped by the subsystem or pathway that their identifiers have in BiGG, VMH, KEGG or MetaCyc, so a group may be only a fragment of its pathway.

1. Inorganic diphosphatase
   H2O + Diphosphate → 2 Phosphate + H+  (cytosol)
   Genes: k141_178_46

2. Polyphosphate utilization  GDP dependent
   47 GDP + Polyphosphate 50 → 47 GTP + Inorganic triphosphate  (cytosol)
   Genes: k141_138_7

3. Polyphosphate kinase  PolyP synthesis
   47 ATP + Inorganic triphosphate ⇌ 47 ADP + Polyphosphate 50  (cytosol)
   Genes: k141_138_7

Genes: k141_178_46, k141_138_7